# Metabolic pathways - Dietzia psychralcaliphila (part 3 of 8)
KEGG pathway dpc01100
Organism: Dietzia psychralcaliphila (Prokaryotes > Bacteria > Actinomycetota > Dietzia)
Genes are placed on KEGG's reference pathway by orthology. The organism may not use every step.

[Mycolic acid biosynthesis, meromycolic acid + alpha-carboxyacyl-CoA + trehalose => TMM => TDM/mAGP/GMM (module M00887, complete in this genome)]
(2) New starting compound: Meromycolic acid <=> Meromycoloyl-[acp Pks13]. ATP + Meromycolic acid + Acyl-carrier protein <=> AMP + Diphosphate + Meromycoloyl-[acp Pks13] (R13274, EC 6.2.1.-). Catalysed by fatty acyl-AMP ligase FadD32: A6048_01500.
(3) Meromycoloyl-[acp Pks13] + Very-long-chain alpha-carboxyacyl-CoA + alpha,alpha-Trehalose <=> Trehalose mycolic-beta-ketoester. Meromycoloyl-[acp] + Very-long-chain alpha-carboxyacyl-CoA + alpha,alpha-Trehalose <=> Trehalose mycolic-beta-ketoester + CoA + CO2 + Acyl-carrier protein (R13275). Catalysed by polyketide synthase 13: A6048_01505.
(4) Trehalose mycolic-beta-ketoester <=> Trehalose monomycolate. Trehalose monomycolate + NADP+ <=> Trehalose mycolic-beta-ketoester + NADPH + H+ (R13276). Catalysed by mycolic acid reductase: A6048_05275.
(5) Trehalose monomycolate <=> Trehalose dimycolate. 2 Trehalose monomycolate <=> alpha,alpha-Trehalose + Trehalose dimycolate (R13277, EC 2.3.1.122). Catalysed by diacylglycerol O-acyltransferase / trehalose O-mycolyltransferase / mycolyltransferase Ag85: A6048_01480.
(6) From the product of step 4: Trehalose monomycolate <=> mAGP. Trehalose monomycolate + AGP <=> alpha,alpha-Trehalose + mAGP (R13278, EC 2.3.1.-). Catalysed by diacylglycerol O-acyltransferase / trehalose O-mycolyltransferase / mycolyltransferase Ag85: A6048_01480.
(7) From the product of step 4: Trehalose monomycolate + D-Glucose <=> Glucose monomycolate. Trehalose monomycolate + D-Glucose <=> alpha,alpha-Trehalose + Glucose monomycolate (R13280, EC 2.3.1.-). Catalysed by diacylglycerol O-acyltransferase / trehalose O-mycolyltransferase / mycolyltransferase Ag85: A6048_01480.

[Ornithine biosynthesis, glutamate => ornithine (module M00028, complete in this genome)]
(1) L-Glutamate <=> N-Acetyl-L-glutamate. Acetyl-CoA + L-Glutamate <=> CoA + N-Acetyl-L-glutamate (R00259, EC 2.3.1.1). Catalysed by glutamate N-acetyltransferase / amino-acid N-acetyltransferase: A6048_15660; N-acetylglutamate synthase: A6048_14655.
(2) N-Acetyl-L-glutamate <=> N-Acetyl-L-glutamate 5-phosphate. ATP + N-Acetyl-L-glutamate <=> ADP + N-Acetyl-L-glutamate 5-phosphate (R02649, EC 2.7.2.8). Catalysed by acetylglutamate kinase: A6048_07095.
(3) N-Acetyl-L-glutamate 5-phosphate <=> N-Acetyl-L-glutamate 5-semialdehyde. N-Acetyl-L-glutamate 5-semialdehyde + Orthophosphate + NADP+ <=> N-Acetyl-L-glutamate 5-phosphate + NADPH + H+ (R03443, EC 1.2.1.38). Catalysed by N-acetyl-gamma-glutamyl-phosphate reductase: A6048_07085.
(4) N-Acetyl-L-glutamate 5-semialdehyde <=> N-Acetylornithine. N-Acetylornithine + 2-Oxoglutarate <=> N-Acetyl-L-glutamate 5-semialdehyde + L-Glutamate (R02283, EC 2.6.1.11). Catalysed by acetylornithine/N-succinyldiaminopimelate aminotransferase: A6048_07100.
(5) N-Acetylornithine <=> L-Ornithine. N-Acetylornithine + L-Glutamate <=> L-Ornithine + N-Acetyl-L-glutamate (R02282, EC 2.3.1.35). Catalysed by glutamate N-acetyltransferase / amino-acid N-acetyltransferase: A6048_15660.

[Guanine ribonucleotide biosynthesis, IMP => GDP,GTP (module M00050, complete in this genome)]
(1) IMP <=> Xanthosine 5'-phosphate. IMP + NAD+ + H2O <=> Xanthosine 5'-phosphate + NADH + H+ (R01130, EC 1.1.1.205). Catalysed by IMP dehydrogenase: A6048_04190, A6048_04195.
(2) Xanthosine 5'-phosphate <=> GMP. ATP + Xanthosine 5'-phosphate + Ammonia <=> AMP + Diphosphate + GMP (R01230, EC 6.3.5.2). Catalysed by GMP synthase (glutamine-hydrolysing): A6048_04210. Alternatively: ATP + Xanthosine 5'-phosphate + L-Glutamine + H2O <=> AMP + Diphosphate + GMP + L-Glutamate (R01231, EC 6.3.5.2). Catalysed by GMP synthase (glutamine-hydrolysing): A6048_04210.
(3) GMP <=> GDP. ATP + GMP <=> ADP + GDP (R00332, EC 2.7.4.8). Catalysed by guanylate kinase: A6048_08635.
(4) GDP <=> GTP. ATP + GDP <=> ADP + GTP (R00330, EC 2.7.4.6). Catalysed by nucleoside-diphosphate kinase: A6048_05585.

[Pyrimidine ribonucleotide biosynthesis, UMP => UDP/UTP,CDP/CTP (module M00052, complete in this genome)]
(1) UMP <=> UDP. ATP + UMP <=> ADP + UDP (R00158, EC 2.7.4.22). Catalysed by uridylate kinase: pyrH (A6048_09300).
(2) UDP <=> UTP. ATP + UDP <=> ADP + UTP (R00156, EC 2.7.4.6). Catalysed by nucleoside-diphosphate kinase: A6048_05585.
(3) UTP <=> CTP. ATP + UTP + Ammonia <=> ADP + Orthophosphate + CTP (R00571, EC 6.3.4.2). Catalysed by CTP synthase: A6048_07195. Alternatively: ATP + UTP + L-Glutamine + H2O <=> ADP + Orthophosphate + CTP + L-Glutamate (R00573, EC 6.3.4.2). Catalysed by CTP synthase: A6048_07195.
(4) CTP <=> CDP. ATP + CDP <=> ADP + CTP (R00570, EC 2.7.4.6). Catalysed by nucleoside-diphosphate kinase: A6048_05585.

[Ectoine biosynthesis, aspartate => ectoine (module M00033, complete in this genome)]
(1) L-Aspartate <=> 4-Phospho-L-aspartate. Reaction R00480 (A6048_02015), as in step 1 of module M00016.
(2) 4-Phospho-L-aspartate <=> L-Aspartate 4-semialdehyde. Reaction R02291 (A6048_02025), as in step 2 of module M00016.
(3) L-Aspartate 4-semialdehyde <=> L-2,4-Diaminobutanoate. L-Glutamate + L-Aspartate 4-semialdehyde <=> 2-Oxoglutarate + L-2,4-Diaminobutanoate (R06977, EC 2.6.1.76). Catalysed by diaminobutyrate-2-oxoglutarate transaminase: A6048_15725.
(4) L-2,4-Diaminobutanoate <=> N(gamma)-Acetyldiaminobutyrate. L-2,4-Diaminobutanoate + Acetyl-CoA <=> N(gamma)-Acetyldiaminobutyrate + CoA (R06978, EC 2.3.1.178). Catalysed by L-2,4-diaminobutyric acid acetyltransferase: A6048_15730.
(5) N(gamma)-Acetyldiaminobutyrate <=> Ectoine. N(gamma)-Acetyldiaminobutyrate <=> H2O + Ectoine (R06979, EC 4.2.1.108). Catalysed by L-ectoine synthase: ectC (A6048_15720).

[Pantothenate biosynthesis, valine/L-aspartate => pantothenate (module M00119, complete in this genome)]
(1) L-Valine <=> 3-Methyl-2-oxobutanoic acid. Reaction R01214 (A6048_06140), as in step 5 of module M00019.
(2) 3-Methyl-2-oxobutanoic acid <=> 2-Dehydropantoate. 5,10-Methylenetetrahydrofolate + 3-Methyl-2-oxobutanoic acid + H2O <=> Tetrahydrofolate + 2-Dehydropantoate (R01226, EC 2.1.2.11). Catalysed by 3-methyl-2-oxobutanoate hydroxymethyltransferase: A6048_06055.
(3) 2-Dehydropantoate <=> (R)-Pantoate. (R)-Pantoate + NADP+ <=> 2-Dehydropantoate + NADPH + H+ (R02472, EC 1.1.1.169). Catalysed by 2-dehydropantoate 2-reductase: A6048_17455.
(4) New starting compound: L-Aspartate <=> beta-Alanine. L-Aspartate <=> beta-Alanine + CO2 (R00489, EC 4.1.1.11, 4.1.1.15). Catalysed by aspartate 1-decarboxylase: A6048_02750; glutamate decarboxylase: A6048_05680.
(5) (R)-Pantoate + beta-Alanine <=> Pantothenate. ATP + (R)-Pantoate + beta-Alanine <=> AMP + Diphosphate + Pantothenate (R02473, EC 6.3.2.1). Catalysed by pantoate--beta-alanine ligase: A6048_02745.

[Coenzyme A biosynthesis, pantothenate => CoA (module M00120, complete in this genome)]
(1) Pantothenate <=> D-4'-Phosphopantothenate. ATP + Pantothenate <=> ADP + D-4'-Phosphopantothenate (R03018, EC 2.7.1.33). Catalysed by type I pantothenate kinase: A6048_10620; type III pantothenate kinase: A6048_02755.
(2) D-4'-Phosphopantothenate <=> (R)-4'-Phosphopantothenoyl-L-cysteine. CTP + D-4'-Phosphopantothenate + L-Cysteine <=> CMP + Diphosphate + (R)-4'-Phosphopantothenoyl-L-cysteine (R04231, EC 6.3.2.5). Catalysed by phosphopantothenoylcysteine decarboxylase / phosphopantothenate---cysteine ligase: A6048_08625.
(3) (R)-4'-Phosphopantothenoyl-L-cysteine <=> Pantetheine 4'-phosphate. (R)-4'-Phosphopantothenoyl-L-cysteine <=> Pantetheine 4'-phosphate + CO2 (R03269, EC 4.1.1.36). Catalysed by phosphopantothenoylcysteine decarboxylase / phosphopantothenate---cysteine ligase: A6048_08625.
(4) Pantetheine 4'-phosphate <=> Dephospho-CoA. ATP + Pantetheine 4'-phosphate <=> Diphosphate + Dephospho-CoA (R03035, EC 2.7.7.3). Catalysed by pantetheine-phosphate adenylyltransferase: A6048_09475.
(5) Dephospho-CoA <=> CoA. ATP + Dephospho-CoA <=> ADP + CoA (R00130, EC 2.7.1.24). Catalysed by dephospho-CoA kinase: A6048_06985.

[Biotin biosynthesis, pimeloyl-ACP/CoA => biotin (module M00123, complete in this genome)]
(1) Pimeloyl-[acyl-carrier protein] <=> 8-Amino-7-oxononanoate. Pimeloyl-[acyl-carrier protein] + L-Alanine <=> 8-Amino-7-oxononanoate + Acyl-carrier protein + CO2 (R10124, EC 2.3.1.47). Catalysed by 8-amino-7-oxononanoate synthase: A6048_02200.
(2) New starting compound: Pimeloyl-CoA <=> 8-Amino-7-oxononanoate. Pimeloyl-CoA + L-Alanine <=> 8-Amino-7-oxononanoate + CoA + CO2 (R03210, EC 2.3.1.47). Catalysed by 8-amino-7-oxononanoate synthase: A6048_02200.
(3) 8-Amino-7-oxononanoate <=> 7,8-Diaminononanoate. S-Adenosyl-L-methionine + 8-Amino-7-oxononanoate <=> S-Adenosyl-4-methylthio-2-oxobutanoate + 7,8-Diaminononanoate (R03231, EC 2.6.1.62). Catalysed by adenosylmethionine---8-amino-7-oxononanoate aminotransferase: A6048_02205.
(4) 7,8-Diaminononanoate <=> Dethiobiotin. ATP + 7,8-Diaminononanoate + CO2 <=> ADP + Orthophosphate + Dethiobiotin (R03182, EC 6.3.3.3). Catalysed by dethiobiotin synthetase: A6048_02195.
(5) Dethiobiotin <=> Biotin. Dethiobiotin + Sulfur donor + 2 S-Adenosyl-L-methionine + 2 e- + 2 H+ <=> Biotin + 2 L-Methionine + 2 5'-Deoxyadenosine (R01078, EC 2.8.1.6). Catalysed by biotin synthase: A6048_02210.

[Galactofuranan biosynthesis, decaprenyl phosphate + UDP-GlcNAc (+ dTDP-Rha/UDP-Galf) => GL-5 (module M00888, complete in this genome)]
(1) Decaprenol phosphate + UDP-N-acetyl-D-glucosamine <=> GlcNAc-pyrophosphoryldecaprenol. UDP-N-acetyl-D-glucosamine + Decaprenol phosphate <=> UMP + GlcNAc-pyrophosphoryldecaprenol (R12075, EC 2.7.8.35). Catalysed by UDP-GlcNAc:undecaprenyl-phosphate/decaprenyl-phosphate GlcNAc-1-phosphate transferase: A6048_09860.
(2) GlcNAc-pyrophosphoryldecaprenol + dTDP-L-rhamnose <=> Rhamnosyl-N-acetyl-glucosaminyl-decaprenyl diphosphate. dTDP-L-rhamnose + GlcNAc-pyrophosphoryldecaprenol <=> dTDP + Rhamnosyl-N-acetyl-glucosaminyl-decaprenyl diphosphate (R12077, EC 2.4.1.289). Catalysed by N-acetylglucosaminyl-diphospho-decaprenol L-rhamnosyltransferase: A6048_04600, A6048_16710.
(3) Rhamnosyl-N-acetyl-glucosaminyl-decaprenyl diphosphate + UDP-alpha-D-galactofuranose <=> Glycolipid 3. UDP-alpha-D-galactofuranose + Rhamnosyl-N-acetyl-glucosaminyl-decaprenyl diphosphate <=> UDP + Glycolipid 3 (R12078, EC 2.4.1.287). Catalysed by rhamnopyranosyl-N-acetylglucosaminyl-diphospho-decaprenol beta-1,3/1,4-galactofuranosyltransferase: A6048_01620.
(4) Glycolipid 3 <=> Glycolipid 4. UDP-alpha-D-galactofuranose + Glycolipid 3 <=> UDP + Glycolipid 4 (R12079, EC 2.4.1.287). Catalysed by rhamnopyranosyl-N-acetylglucosaminyl-diphospho-decaprenol beta-1,3/1,4-galactofuranosyltransferase: A6048_01620.
(5) Glycolipid 4 <=> Glycolipid 5. UDP-alpha-D-galactofuranose + Glycolipid 4 <=> UDP + Glycolipid 5 (R12080, EC 2.4.1.288). Catalysed by galactofuranosylgalactofuranosylrhamnosyl-N-acetylglucosaminyl-diphospho-decaprenol beta-1,5/1,6-galactofuranosyltransferase: A6048_01460, A6048_01575.

[GABA (gamma-Aminobutyrate) shunt (module M00027, complete in this genome)]
(1) L-Glutamate <=> 4-Aminobutanoate. L-Glutamate <=> 4-Aminobutanoate + CO2 (R00261, EC 4.1.1.15). Catalysed by glutamate decarboxylase: A6048_05680.
(2) 4-Aminobutanoate <=> Succinate semialdehyde. 4-Aminobutanoate + 2-Oxoglutarate <=> Succinate semialdehyde + L-Glutamate (R01648, EC 2.6.1.19). Catalysed by 4-aminobutyrate aminotransferase: A6048_02980.
(3) Succinate semialdehyde <=> Succinate. Succinate semialdehyde + NAD+ + H2O <=> Succinate + NADH + H+ (R00713, EC 1.2.1.16). Catalysed by succinate-semialdehyde dehydrogenase / glutarate-semialdehyde dehydrogenase: A6048_01285, A6048_02970, A6048_12215. Alternatively: Succinate semialdehyde + NADP+ + H2O <=> Succinate + NADPH + H+ (R00714, EC 1.2.1.16, 1.2.1.79). Catalysed by succinate-semialdehyde dehydrogenase / glutarate-semialdehyde dehydrogenase: A6048_01285, A6048_02970, A6048_12215.

[Adenine ribonucleotide biosynthesis, IMP => ADP,ATP (module M00049, complete in this genome)]
(1) IMP <=> N6-(1,2-Dicarboxyethyl)-AMP. GTP + IMP + L-Aspartate <=> GDP + Orthophosphate + N6-(1,2-Dicarboxyethyl)-AMP (R01135, EC 6.3.4.4). Catalysed by adenylosuccinate synthase: A6048_14910.
(2) N6-(1,2-Dicarboxyethyl)-AMP <=> AMP. N6-(1,2-Dicarboxyethyl)-AMP <=> Fumarate + AMP (R01083, EC 4.3.2.2). Catalysed by adenylosuccinate lyase: A6048_03560.
(3) AMP <=> ADP. ATP + AMP <=> 2 ADP (R00127, EC 2.7.4.3). Catalysed by adenylate kinase: A6048_12335.
(4) ADP <=> ATP. ATP + NDP <=> ADP + Nucleoside triphosphate (R00331, EC 2.7.4.6). Catalysed by nucleoside-diphosphate kinase: A6048_05585.

[Assimilatory sulfate reduction, sulfate => H2S (module M00176, complete in this genome)]
(1) Sulfate <=> Adenylyl sulfate. ATP + Sulfate <=> Diphosphate + Adenylyl sulfate (R00529, EC 2.7.7.4). Catalysed by bifunctional enzyme CysN/CysC: A6048_13190; sulfate adenylyltransferase subunit 2: A6048_13195.
(2) Adenylyl sulfate <=> 3'-Phosphoadenylyl sulfate. ATP + Adenylyl sulfate <=> ADP + 3'-Phosphoadenylyl sulfate (R00509, EC 2.7.1.25). Catalysed by bifunctional enzyme CysN/CysC: A6048_13190.
(3) 3'-Phosphoadenylyl sulfate <=> Sulfite. Thioredoxin + 3'-Phosphoadenylyl sulfate <=> Thioredoxin disulfide + Sulfite + Adenosine 3',5'-bisphosphate (R02021, EC 1.8.4.8). Catalysed by phosphoadenosine phosphosulfate reductase: A6048_00650.
(4) Sulfite <=> Hydrogen sulfide. Hydrogen sulfide + 6 Oxidized ferredoxin + 3 H2O <=> Sulfite + 6 Reduced ferredoxin + 6 H+ (R00859, EC 1.8.7.1). Catalysed by sulfite reductase (ferredoxin): A6048_00645.

[Glycine cleavage system (module M00621, complete in this genome)]
(1) Glycine + Lipoylprotein <=> [Protein]-S8-aminomethyldihydrolipoyllysine + CO2 (R03425, EC 1.4.4.2). Catalysed by glycine cleavage system P protein (glycine dehydrogenase): A6048_07345.
(2) [Protein]-S8-aminomethyldihydrolipoyllysine + Tetrahydrofolate <=> Dihydrolipoylprotein + 5,10-Methylenetetrahydrofolate + Ammonia (R04125, EC 2.1.2.10). Catalysed by glycine cleavage system T protein (aminomethyltransferase): A6048_06135.
(3) Dihydrolipoylprotein <=> Lipoylprotein. Dihydrolipoylprotein + NAD+ <=> Lipoylprotein + NADH + H+ (R03815, EC 1.8.1.4). Catalysed by dihydrolipoyl dehydrogenase: A6048_14550.
(4) From the substrate of step 2: Glycine + Tetrahydrofolate <=> Ammonia + 5,10-Methylenetetrahydrofolate. Glycine + Tetrahydrofolate + NAD+ <=> 5,10-Methylenetetrahydrofolate + Ammonia + CO2 + NADH + H+ (R01221, EC 1.4.1.27). Catalysed by glycine cleavage system P protein (glycine dehydrogenase): A6048_07345; dihydrolipoyl dehydrogenase: A6048_14550; glycine cleavage system T protein (aminomethyltransferase): A6048_06135; glycine cleavage system H protein: A6048_07320.

[Catechol ortho-cleavage, catechol => 3-oxoadipate (module M00568, complete in this genome)]
(1) Catechol <=> cis,cis-Muconate. Catechol + Oxygen <=> cis,cis-Muconate (R00817, EC 1.13.11.1). Catalysed by catechol 1,2-dioxygenase: A6048_05525.
(2) cis,cis-Muconate <=> (S)-5-Oxo-2,5-dihydrofuran-2-acetate (R06989, EC 5.5.1.1). Catalysed by muconate cycloisomerase: A6048_05530.
(3) (S)-5-Oxo-2,5-dihydrofuran-2-acetate <=> 2-Oxo-2,3-dihydrofuran-5-acetate (R06990, EC 5.3.3.4). Catalysed by muconolactone D-isomerase: A6048_05535.
(4) 2-Oxo-2,3-dihydrofuran-5-acetate <=> 3-Oxoadipate. 2-Oxo-2,3-dihydrofuran-5-acetate + H2O <=> 3-Oxoadipate (R02991, EC 3.1.1.24). Catalysed by 3-oxoadipate enol-lactonase: A6048_05550, A6048_16175.

[Leucine biosynthesis, 2-oxoisovalerate => 2-oxoisocaproate (module M00432, complete in this genome)]
(1) 3-Methyl-2-oxobutanoic acid + Acetyl-CoA <=> alpha-Isopropylmalate. alpha-Isopropylmalate + CoA <=> Acetyl-CoA + 3-Methyl-2-oxobutanoic acid + H2O (R01213, EC 2.3.3.13). Catalysed by 2-isopropylmalate synthase: A6048_01995.
(2) alpha-Isopropylmalate => (2R,3S)-3-Isopropylmalate. alpha-Isopropylmalate <=> 2-Isopropylmaleate + H2O (R03968, EC 4.2.1.33). Catalysed by 3-isopropylmalate/(R)-2-methylmalate dehydratase large subunit: A6048_09555; 3-isopropylmalate/(R)-2-methylmalate dehydratase small subunit: A6048_09550. Then: (2R,3S)-3-Isopropylmalate <=> 2-Isopropylmaleate + H2O (R04001, EC 4.2.1.33). Catalysed by 3-isopropylmalate/(R)-2-methylmalate dehydratase large subunit: A6048_09555; 3-isopropylmalate/(R)-2-methylmalate dehydratase small subunit: A6048_09550.
(3) (2R,3S)-3-Isopropylmalate <=> 4-Methyl-2-oxopentanoate. (2R,3S)-3-Isopropylmalate + NAD+ <=> (2S)-2-Isopropyl-3-oxosuccinate + NADH + H+ (R04426, EC 1.1.1.85). Catalysed by 3-isopropylmalate dehydrogenase: A6048_09625. Then: 4-Methyl-2-oxopentanoate + CO2 <=> (2S)-2-Isopropyl-3-oxosuccinate (R01652). Non-enzymatic.

[Fatty acid biosynthesis, initiation (module M00082, complete in this genome)]
(1) Acetyl-CoA <=> Malonyl-CoA. ATP + Acetyl-CoA + HCO3- <=> ADP + Orthophosphate + Malonyl-CoA (R00742, EC 6.4.1.2). Catalysed by acetyl-CoA carboxylase biotin carboxyl carrier protein: A6048_04745; acetyl-CoA/propionyl-CoA/long-chain acyl-CoA carboxylase, biotin carboxylase, biotin carboxyl carrier protein: A6048_04540; acetyl-CoA/propionyl-CoA carboxylase carboxyl transferase subunit: A6048_05945.
(2) Malonyl-CoA <=> Malonyl-[acyl-carrier protein]. Malonyl-CoA + Acyl-carrier protein <=> CoA + Malonyl-[acyl-carrier protein] (R01626, EC 2.3.1.39, 2.3.1.-). Catalysed by [acyl-carrier-protein] S-malonyltransferase: A6048_05955, A6048_11355; fatty acid synthase, bacteria type: A6048_05175.
(3) From the substrate of step 1: Acetyl-CoA <=> Acetyl-[acyl-carrier protein]. Acetyl-CoA + Acyl-carrier protein <=> CoA + Acetyl-[acyl-carrier protein] (R01624, EC 2.3.1.-). Catalysed by fatty acid synthase, bacteria type: A6048_05175.
(4) Acetyl-[acyl-carrier protein] + Malonyl-[acyl-carrier protein] <=> Acetoacetyl-[acp]. Reaction R04355 (A6048_11375, A6048_05175), as in step 1 of module M00083.

[dTDP-L-Rha biosynthesis, Glc-1P => dTDP-L-Rha (module M00793, complete in this genome)]
(1) D-Glucose 1-phosphate <=> dTDP-glucose. dTTP + D-Glucose 1-phosphate <=> Diphosphate + dTDP-glucose (R02328, EC 2.7.7.24). Catalysed by glucose-1-phosphate thymidylyltransferase: A6048_11310, A6048_13095.
(2) dTDP-glucose <=> dTDP-4-oxo-6-deoxy-D-glucose. dTDP-glucose <=> dTDP-4-oxo-6-deoxy-D-glucose + H2O (R06513, EC 4.2.1.46). Catalysed by dTDP-glucose 4,6-dehydratase: A6048_13100.
(3) dTDP-4-oxo-6-deoxy-D-glucose <=> dTDP-4-dehydro-beta-L-rhamnose (R06514, EC 5.1.3.13). Catalysed by dTDP-4-dehydrorhamnose 3,5-epimerase: A6048_13065.
(4) dTDP-4-dehydro-beta-L-rhamnose <=> dTDP-L-rhamnose. dTDP-L-rhamnose + NADP+ <=> dTDP-4-dehydro-beta-L-rhamnose + NADPH + H+ (R02777, EC 1.1.1.133). Catalysed by dTDP-4-dehydrorhamnose reductase: A6048_13090.

[Lipoic acid biosynthesis, plants and bacteria, octanoyl-ACP => dihydrolipoyl-E2/H (module M00881, complete in this genome)]
(1) Octanoyl-[acp] <=> [Lipoyl-carrier protein E2]-N6-octanoyl-L-lysine. Octanoyl-[acp] + Lipoyl-carrier protein E2 <=> [Lipoyl-carrier protein E2]-N6-octanoyl-L-lysine + Acyl-carrier protein (R12427, EC 2.3.1.181). Catalysed by lipoyl(octanoyl) transferase: A6048_06115.
(2) [Lipoyl-carrier protein E2]-N6-octanoyl-L-lysine <=> Enzyme N6-(dihydrolipoyl)lysine. [Lipoyl-carrier protein E2]-N6-octanoyl-L-lysine + [Fe-S] cluster scaffold protein carrying a [4Fe-4S]2+ cluster + 2 S-Adenosyl-L-methionine + 2 Reduced [2Fe-2S] ferredoxin + 8 H+ <=> Enzyme N6-(dihydrolipoyl)lysine + [Fe-S] cluster scaffold protein + 2 Hydrogen sulfide + 4 Fe2+ + 2 L-Methionine + 2 5'-Deoxyadenosine + 2 Oxidized [2Fe-2S] ferredoxin (R12423, EC 2.8.1.8). Catalysed by lipoyl synthase: A6048_06110.
(3) From the substrate of step 1: Octanoyl-[acp] <=> [Glycine cleavage system H]-N6-octanoyl-L-lysine. Octanoyl-[acp] + Glycine cleavage system H <=> [Glycine cleavage system H]-N6-octanoyl-L-lysine + Acyl-carrier protein (R12428, EC 2.3.1.181). Catalysed by lipoyl(octanoyl) transferase: A6048_06115.
(4) [Glycine cleavage system H]-N6-octanoyl-L-lysine <=> Dihydrolipoylprotein. [Glycine cleavage system H]-N6-octanoyl-L-lysine + [Fe-S] cluster scaffold protein carrying a [4Fe-4S]2+ cluster + 2 S-Adenosyl-L-methionine + 2 Reduced [2Fe-2S] ferredoxin + 8 H+ <=> Dihydrolipoylprotein + [Fe-S] cluster scaffold protein + 2 Hydrogen sulfide + 4 Fe2+ + 2 L-Methionine + 2 5'-Deoxyadenosine + 2 Oxidized [2Fe-2S] ferredoxin (R12424, EC 2.8.1.8). Catalysed by lipoyl synthase: A6048_06110.

[Thiamine salvage pathway, HMP/HET => TMP (module M00899, complete in this genome)]
(1) 5-(2-Hydroxyethyl)-4-methylthiazole <=> 4-Methyl-5-(2-phosphooxyethyl)thiazole. ATP + 5-(2-Hydroxyethyl)-4-methylthiazole <=> ADP + 4-Methyl-5-(2-phosphooxyethyl)thiazole (R04448, EC 2.7.1.50). Catalysed by hydroxyethylthiazole kinase: A6048_16440.
(2) New starting compound: 4-Amino-5-hydroxymethyl-2-methylpyrimidine <=> 4-Amino-2-methyl-5-(phosphooxymethyl)pyrimidine. ATP + 4-Amino-5-hydroxymethyl-2-methylpyrimidine <=> ADP + 4-Amino-2-methyl-5-(phosphooxymethyl)pyrimidine (R03471, EC 2.7.1.49). Catalysed by hydroxymethylpyrimidine/phosphomethylpyrimidine kinase: A6048_07075.
(3) 4-Amino-2-methyl-5-(phosphooxymethyl)pyrimidine <=> 4-Amino-5-hydroxymethyl-2-methylpyrimidine diphosphate. ATP + 4-Amino-2-methyl-5-(phosphooxymethyl)pyrimidine <=> ADP + 4-Amino-5-hydroxymethyl-2-methylpyrimidine diphosphate (R04509, EC 2.7.4.7). Catalysed by hydroxymethylpyrimidine/phosphomethylpyrimidine kinase: A6048_07075.
(4) 4-Amino-5-hydroxymethyl-2-methylpyrimidine diphosphate + 4-Methyl-5-(2-phosphooxyethyl)thiazole <=> Thiamin monophosphate. 4-Amino-5-hydroxymethyl-2-methylpyrimidine diphosphate + 4-Methyl-5-(2-phosphooxyethyl)thiazole <=> Diphosphate + Thiamin monophosphate (R03223, EC 2.5.1.3). Catalysed by thiamine-phosphate pyrophosphorylase: A6048_14725, A6048_16445.

[Serine biosynthesis, glycerate-3P => serine (module M00020, complete in this genome)]
(1) 3-Phospho-D-glycerate <=> 3-Phosphonooxypyruvate. 3-Phospho-D-glycerate + NAD+ <=> 3-Phosphonooxypyruvate + NADH + H+ (R01513, EC 1.1.1.95). Catalysed by D-3-phosphoglycerate dehydrogenase / 2-oxoglutarate reductase: A6048_09630.
(2) 3-Phosphonooxypyruvate <=> O-Phospho-L-serine. O-Phospho-L-serine + 2-Oxoglutarate <=> 3-Phosphonooxypyruvate + L-Glutamate (R04173, EC 2.6.1.52). Catalysed by phosphoserine aminotransferase: A6048_04035.
(3) O-Phospho-L-serine <=> L-Serine. O-Phospho-L-serine + H2O <=> L-Serine + Orthophosphate (R00582, EC 3.1.3.3). Catalysed by phosphoserine phosphatase: A6048_05045.

[C10-C20 isoprenoid biosynthesis, bacteria (module M00364, complete in this genome)]
(1) Dimethylallyl diphosphate + Isopentenyl diphosphate <=> Geranyl diphosphate. Dimethylallyl diphosphate + Isopentenyl diphosphate <=> Diphosphate + Geranyl diphosphate (R01658, EC 2.5.1.1). Catalysed by geranylgeranyl diphosphate synthase, type I: A6048_06300, A6048_12885.
(2) Geranyl diphosphate + Isopentenyl diphosphate <=> trans,trans-Farnesyl diphosphate. Geranyl diphosphate + Isopentenyl diphosphate <=> Diphosphate + trans,trans-Farnesyl diphosphate (R02003, EC 2.5.1.10). Catalysed by geranylgeranyl diphosphate synthase, type I: A6048_06300, A6048_12885.
(3) trans,trans-Farnesyl diphosphate + Isopentenyl diphosphate <=> Geranylgeranyl diphosphate. trans,trans-Farnesyl diphosphate + Isopentenyl diphosphate <=> Diphosphate + Geranylgeranyl diphosphate (R02061, EC 2.5.1.29). Catalysed by geranylgeranyl diphosphate synthase, type I: A6048_06300, A6048_12885.

[Proline biosynthesis, glutamate => proline (module M00015, complete in this genome)]
(1) L-Glutamate <=> L-Glutamyl 5-phosphate. ATP + L-Glutamate <=> ADP + L-Glutamyl 5-phosphate (R00239, EC 2.7.2.11). Catalysed by glutamate 5-kinase: A6048_05610.
(2) L-Glutamyl 5-phosphate <=> L-Glutamate 5-semialdehyde. L-Glutamate 5-semialdehyde + Orthophosphate + NADP+ <=> L-Glutamyl 5-phosphate + NADPH + H+ (R03313, EC 1.2.1.41). Catalysed by glutamate-5-semialdehyde dehydrogenase: A6048_05690.
(3) L-Glutamate 5-semialdehyde <=> (S)-1-Pyrroline-5-carboxylate. L-Glutamate 5-semialdehyde <=> (S)-1-Pyrroline-5-carboxylate + H2O (R03314). Non-enzymatic.
(4) (S)-1-Pyrroline-5-carboxylate <=> L-Proline. L-Proline + NADP+ <=> (S)-1-Pyrroline-5-carboxylate + NADPH + H+ (R01251, EC 1.5.1.2). Catalysed by pyrroline-5-carboxylate reductase: A6048_14285.

[Propanoyl-CoA metabolism, propanoyl-CoA => succinyl-CoA (module M00741, complete in this genome)]
(1) Propanoyl-CoA <=> (S)-Methylmalonyl-CoA. ATP + Propanoyl-CoA + HCO3- <=> ADP + Orthophosphate + (S)-Methylmalonyl-CoA (R01859, EC 6.4.1.3). Catalysed by acetyl-CoA/propionyl-CoA/long-chain acyl-CoA carboxylase, biotin carboxylase, biotin carboxyl carrier protein: A6048_04540; acetyl-CoA/propionyl-CoA carboxylase carboxyl transferase subunit: A6048_05945; propionyl-CoA/long-chain acyl-CoA carboxylase carboxyl transferase subunit: A6048_04560; acyl-CoA carboxylase epsilon subunit: A6048_04555.
(2) (S)-Methylmalonyl-CoA <=> (R)-Methylmalonyl-CoA. (R)-Methylmalonyl-CoA <=> (S)-Methylmalonyl-CoA (R02765, EC 5.1.99.1). Catalysed by methylmalonyl-CoA/ethylmalonyl-CoA epimerase: A6048_09795.
(3) (R)-Methylmalonyl-CoA <=> Succinyl-CoA (R00833, EC 5.4.99.2). Catalysed by methylmalonyl-CoA mutase: A6048_08300, A6048_08305.

[Pyruvate oxidation, pyruvate => acetyl-CoA (module M00307, complete in this genome)]
(1) Pyruvate + Thiamin diphosphate => 2-(alpha-Hydroxyethyl)thiamine diphosphate. Pyruvate + Thiamin diphosphate <=> 2-(alpha-Hydroxyethyl)thiamine diphosphate + CO2 (R00014, EC 1.2.4.1, 2.2.1.6). Catalysed by pyruvate dehydrogenase E1 component: A6048_05965; acetolactate synthase I/II/III large subunit: A6048_09660; acetolactate synthase I/III small subunit: A6048_09655.
(2) 2-(alpha-Hydroxyethyl)thiamine diphosphate + Enzyme N6-(lipoyl)lysine <=> [Dihydrolipoyllysine-residue acetyltransferase] S-acetyldihydrolipoyllysine + Thiamin diphosphate (R03270, EC 1.2.4.1). Catalysed by pyruvate dehydrogenase E1 component: A6048_05965.
(3) [Dihydrolipoyllysine-residue acetyltransferase] S-acetyldihydrolipoyllysine => Acetyl-CoA + Enzyme N6-(dihydrolipoyl)lysine. Acetyl-CoA + Enzyme N6-(dihydrolipoyl)lysine <=> CoA + [Dihydrolipoyllysine-residue acetyltransferase] S-acetyldihydrolipoyllysine (R02569, EC 2.3.1.12). Catalysed by pyruvate dehydrogenase E2 component (dihydrolipoyllysine-residue acetyltransferase): A6048_06120.
* Alternative to steps 1-3: Pyruvate <=> Acetyl-CoA. Pyruvate + CoA + NAD+ <=> Acetyl-CoA + CO2 + NADH + H+ (R00209, EC 1.2.1.104). Catalysed by pyruvate dehydrogenase E1 component: A6048_05965; dihydrolipoyl dehydrogenase: A6048_14550; pyruvate dehydrogenase E2 component (dihydrolipoyllysine-residue acetyltransferase): A6048_06120. Alternatively: 2 Reduced ferredoxin + Acetyl-CoA + CO2 + 2 H+ <=> 2 Oxidized ferredoxin + Pyruvate + CoA (R01196, EC 1.2.7.11). Catalysed by 2-oxoglutarate/2-oxoacid ferredoxin oxidoreductase subunit alpha: A6048_02485; 2-oxoglutarate/2-oxoacid ferredoxin oxidoreductase subunit beta: A6048_02480.
(4) Enzyme N6-(dihydrolipoyl)lysine <=> Enzyme N6-(lipoyl)lysine. Reaction R07618 (A6048_14550), as in step 6 of module M00009.

[Arginine biosynthesis, ornithine => arginine (module M00844, complete in this genome)]
(1) Carbamoyl phosphate + L-Ornithine <=> L-Citrulline. Carbamoyl phosphate + L-Ornithine <=> Orthophosphate + L-Citrulline (R01398, EC 2.1.3.3). Catalysed by ornithine carbamoyltransferase: A6048_07105.
(2) L-Citrulline + L-Aspartate <=> N-(L-Arginino)succinate. ATP + L-Citrulline + L-Aspartate <=> AMP + Diphosphate + N-(L-Arginino)succinate (R01954, EC 6.3.4.5). Catalysed by argininosuccinate synthase: A6048_07115.
(3) N-(L-Arginino)succinate <=> L-Arginine + Fumarate. N-(L-Arginino)succinate <=> Fumarate + L-Arginine (R01086, EC 4.3.2.1). Catalysed by argininosuccinate lyase: A6048_07120.

[GDP-Man biosynthesis, Fru-6P => GDP-Man (module M01000, complete in this genome)]
(1) D-Fructose 6-phosphate <=> D-Mannose 6-phosphate. D-Mannose 6-phosphate <=> D-Fructose 6-phosphate (R00772, EC 5.3.1.8). Catalysed by mannose-6-phosphate isomerase: A6048_04645.
(2) D-Mannose 6-phosphate <=> D-Mannose 1-phosphate (R01818, EC 5.4.2.8). Catalysed by phosphomannomutase: A6048_04495, manB (A6048_04635).
(3) D-Mannose 1-phosphate <=> GDP-mannose. GTP + D-Mannose 1-phosphate <=> Diphosphate + GDP-mannose (R00885, EC 2.7.7.13). Catalysed by mannose-1-phosphate guanylyltransferase: A6048_04605.

[Cysteine biosynthesis, serine => cysteine (module M00021, complete in this genome)]
(1) L-Serine <=> O-Acetyl-L-serine. L-Serine + Acetyl-CoA <=> O-Acetyl-L-serine + CoA (R00586, EC 2.3.1.30). Catalysed by serine O-acetyltransferase: A6048_01105, A6048_16245.
(2) O-Acetyl-L-serine + Hydrogen sulfide <=> L-Cysteine. O-Acetyl-L-serine + Hydrogen sulfide <=> L-Cysteine + Acetate (R00897, EC 2.5.1.47). Catalysed by cysteine synthase: A6048_01110.

[Phosphate acetyltransferase-acetate kinase pathway, acetyl-CoA => acetate (module M00579, complete in this genome)]
(1) Acetyl-CoA <=> Acetyl phosphate. Acetyl-CoA + Orthophosphate <=> CoA + Acetyl phosphate (R00230, EC 2.3.1.8). Catalysed by phosphate acetyltransferase: A6048_14765.
(2) Acetyl phosphate <=> Acetate. ATP + Acetate <=> ADP + Acetyl phosphate (R00315, EC 2.7.2.1). Catalysed by acetate kinase: A6048_14760.

[UDP-Galf biosynthesis, UDP-Glc => UDP-Galf (module M01004, complete in this genome)]
(1) UDP-glucose <=> UDP-alpha-D-galactose (R00291, EC 5.1.3.2). Catalysed by UDP-glucose 4-epimerase: A6048_02575, A6048_07415, A6048_14275.
(2) UDP-alpha-D-galactose <=> UDP-alpha-D-galactofuranose (R00505, EC 5.4.99.9). Catalysed by UDP-galactopyranose mutase: A6048_01440.

[Reductive citrate cycle (Arnon-Buchanan cycle) (module M00173, partly present)]
(1) Acetyl-CoA <=> Pyruvate. Reaction R01196 (A6048_02485, A6048_02480), as in the alternative to steps 1-3 of module M00307.
(2) Pyruvate <=> Phosphoenolpyruvate. ATP + Pyruvate + H2O <=> AMP + Phosphoenolpyruvate + Orthophosphate (R00199, EC 2.7.9.2). Catalysed by pyruvate, water dikinase: A6048_15230.
(3) Phosphoenolpyruvate <=> Oxaloacetate. Orthophosphate + Oxaloacetate <=> H2O + Phosphoenolpyruvate + CO2 (R00345, EC 4.1.1.31). Catalysed by phosphoenolpyruvate carboxylase: A6048_00485.
* Alternative to steps 2-3: Pyruvate <=> Oxaloacetate. ATP + Pyruvate + HCO3- <=> ADP + Orthophosphate + Oxaloacetate (R00344, EC 6.4.1.1). Catalysed by pyruvate carboxylase: A6048_05430.
(4) Oxaloacetate <=> (S)-Malate. Reaction R00342. No gene is listed for this step.
(5) (S)-Malate <=> Fumarate. Reaction R01082 (A6048_10230, aspA), as in step 9 of module M00009.
(6) Fumarate <=> Succinate. Reaction R02164 (A6048_04440, sdhA, A6048_04435, A6048_09430, A6048_04450, A6048_09420, A6048_04445), as in step 8 of module M00009.
(7) Succinate <=> Succinyl-CoA. Reaction R00405 (A6048_12030, A6048_12035), as in step 7 of module M00009.
(8) Succinyl-CoA <=> 2-Oxoglutarate. Reaction R01197 (A6048_02485, A6048_02480), as in the alternative to steps 4-5 of module M00009.
(9) 2-Oxoglutarate <=> Isocitrate. Reaction R00267 (A6048_04360, A6048_10390), as in step 3 of module M00009.
(10) Isocitrate <=> cis-Aconitate. Reaction R01900 (acnA), as in step 2 of module M00009.
(11) cis-Aconitate <=> Citrate. Reaction R01325 (acnA), as in step 2 of module M00009.
